propanoyl-CoA degradation II in Lachnobacterium bovis C6A12
Subsystem of Lachnobacterium_bovis_C6A12_[LacbovC6A12_FD]-draft (thh32/MiMiC2), a genome-scale metabolic model of Lachnobacterium bovis C6A12. It holds 6 reactions and 2 genes.

1. 3-Hydroxypropionyl-CoA hydro-lyase, EC 4.2.1.17
   3-Hydroxypropanoyl-CoA ⇌ H2O + Acrylyl-CoA  (cytosol)
   Genes: scaffold00008_20719_19877 and scaffold00012_92589_93359
   KEGG R03045; MetaNetX MNXR100691

2. acyl-CoA oxidase (octadecanoyl-CoA), peroxisomal, EC 1.3.3.6
   H+ + O2 + strcoa → H2O2 + (2E)-Octadecenoyl-CoA  (cytosol)

3. acyl-CoA oxidase (hexadecanoyl-CoA), peroxisomal, EC 1.3.3.6
   O2 + Palmitoyl-CoA → H2O2 + (2E)-Hexadecenoyl-CoA  (cytosol)

4. acyl-CoA oxidase, EC 1.3.3.6
   O2 + Myristoyl-CoA → H2O2 + (2E)-Tetradecenoyl-CoA  (cytosol)

5. acyl-CoA oxidase (dodecanoyl-CoA), peroxisomal, EC 1.3.3.6
   O2 + Lauroyl-CoA → H2O2 + (2E)-Dodecenoyl-CoA  (cytosol)

6. acyl-CoA oxidase (decanoyl-CoA), peroxisomal, EC 1.3.3.6
   O2 + Decanoyl-CoA → H2O2 + (2E)-Decenoyl-CoA  (cytosol)